36834.0 (lanl/friendlyNets): Exchange and demand reactions
Organism: Clostridium celatum
103 reactions.

Boundary reactions, extracellular space, both ways: H+; Adenosine; Urea; Galactose; L-methionine R-oxide; Pb; L-alanylglycine; Deoxyuridine; ala-L-Thr-L; ala-L-glu-L; Salicin; Cd2+; Cbl; L-Lysine; Cadaverine; Inosine; GLUM; D-Fructose; L-Glutamate; Na+; Cytidine; Ca2+; Cu2+; Thymidine; D-Mannitol; chromate; Cys-Gly; (R)-3-Hydroxybutanoate; NH3; L-Arginine; Ornithine; Ni2+; Maltose; K+; Glycerol; Gly-Met; Phosphate; L-Methionine; Deoxyadenosine; Zn2+; Uridine; ala-L-asp-L; Deoxycytidine; Sucrose; Dulcose; Gly-Phe; Spermidine; Ferrichrome; D-Methionine; L-Aspartate; N-Acetyl-D-glucosamine; L-Alanine; Gly-Cys; Ursin; Deoxyguanosine; Putrescine; Gly-Gln; Riboflavin; Deoxyinosine; Sorbitol; D-Alanine; Molybdate; D-Mannose; Fe2+; L-Tryptophan; Gly-Tyr; Co2+; L-Methionine S-oxide; Hg2+; Ala-Leu; Aminoethanol; gly-asp-L; D-Glucose; TRHL; D-Ribose; gly-pro-L; Mg; Gly-Leu; BIOT; Vitamin B12; gly-glu-L; Ala-Gln; Uracil; L-Glutamine; met-L-ala-L; gly-asn-L; Ala-His; CELB; Calomide; Ala-Ala; Cl-; H2O; fe3; O2; CO2.
Boundary reactions, cytosol, leaves the system: Biomass; glycogen(n-1); S-Adenosyl-4-methylthio-2-oxobutanoate.
Boundary reactions, extracellular space, enters the system: Thiamin; Mn2+; Heme; 1,2-Diacyl-sn-glycerol dioctadecanoyl.
Boundary reactions, extracellular space, leaves the system: 7-8-Diaminononanoate.